Sulfur metabolism - Vibrio parahaemolyticus RIMD 2210633
KEGG pathway vpa00920
Organism: Vibrio parahaemolyticus RIMD 2210633 (Prokaryotes > Bacteria > other Gammaproteobacteria > Vibrio)
Projected from a reference pathway through KEGG orthologs, so not all of it need apply to this organism.
Class: Metabolism > Energy metabolism

## Assimilatory sulfate reduction, sulfate => H2S (module M00176, complete in this genome)
1. Sulfate <=> Adenylyl sulfate. ATP + Sulfate <=> Diphosphate + Adenylyl sulfate (R00529, EC 2.7.7.4). Catalysed by sulfate adenylyltransferase subunit 1: VP0293; sulfate adenylyltransferase subunit 2: VP0292.
2. Adenylyl sulfate => 3'-Phosphoadenylyl sulfate. ATP + Adenylyl sulfate <=> ADP + 3'-Phosphoadenylyl sulfate (R00509, EC 2.7.1.25). Catalysed by adenylylsulfate kinase: VP0296.
3. 3'-Phosphoadenylyl sulfate => Sulfite. Thioredoxin + 3'-Phosphoadenylyl sulfate <=> Thioredoxin disulfide + Sulfite + Adenosine 3',5'-bisphosphate (R02021, EC 1.8.4.8). Catalysed by phosphoadenosine phosphosulfate reductase: VP2720.
4. Sulfite <=> Hydrogen sulfide. Hydrogen sulfide + 3 NADP+ + 3 H2O <=> Sulfite + 3 NADPH + 3 H+ (R00858, EC 1.8.1.2). Catalysed by sulfite reductase (NADPH) flavoprotein alpha-component: VP2722; sulfite reductase (NADPH) hemoprotein beta-component: VP2721.

## Further reactions
Thiosulfate => Tetrathionate. 2 Thiosulfate + 2 Ferricytochrome c <=> Tetrathionate + 2 Ferrocytochrome c (R00029, EC 1.8.2.2). Catalysed by thiosulfate dehydrogenase: VP2016.
Hydrogen sulfide => Sulfur. Hydrogen sulfide + 2 Ferricytochrome c <=> Sulfur + 2 Ferrocytochrome c + 2 H+ (R09499, EC 1.8.2.3). Catalysed by cytochrome subunit of sulfide dehydrogenase: VP1221.
3'-Phosphoadenylyl sulfate => Adenylyl sulfate. 3'-Phosphoadenylyl sulfate + H2O <=> Adenylyl sulfate + Orthophosphate (R00508, EC 3.1.3.7). Catalysed by 3'(2'), 5'-bisphosphate nucleotidase: VP0144.
Tetrathionate => Thiosulfate. Tetrathionate + 2 e- <=> 2 Thiosulfate (R10150). Catalysed by tetrathionate reductase subunit A: VP2014; tetrathionate reductase subunit B: VP2011; tetrathionate reductase subunit C: VP2013.

## Modules complete in this genome
Cysteine biosynthesis, serine => cysteine (M00021)
Assimilatory sulfate reduction, sulfate => H2S (M00176)
